GCF_902652195.1 (pascalaldo/bigg_models_data): ATP-driven transport
Organism: an organism or community that the file does not name
13 reactions and 20 genes.
The model file names no subsystems; reactions are grouped by the subsystem or pathway that their identifiers have in BiGG, VMH, KEGG or MetaCyc, so a group may be only a fragment of its pathway.

1. L-arginine transport via ABC system, EC 3.6.3.21
   L-Arginine [extracellular space] + ATP [cytosol] + H2O [cytosol] -> ADP [cytosol] + L-Arginine [cytosol] + H+ [cytosol] + Phosphate [cytosol]
   Genes: CLOINNGCF_902652195_14655 or CLOINNGCF_902652195_14660 or CLOINNGCF_902652195_19635 or (CLOINNGCF_902652195_06020 and CLOINNGCF_902652195_06025 and CLOINNGCF_902652195_06030)

2. L-asparagine transport via ABC system
   L-Asparagine [extracellular space] + ATP [cytosol] + H2O [cytosol] -> ADP [cytosol] + L-Asparagine [cytosol] + H+ [cytosol] + Phosphate [cytosol]
   Genes: CLOINNGCF_902652195_14655 or CLOINNGCF_902652195_14660 or CLOINNGCF_902652195_19635

3. Glycine transport via ABC system
   ATP [cytosol] + Glycine [extracellular space] + H2O [cytosol] -> ADP [cytosol] + Glycine [cytosol] + H+ [cytosol] + Phosphate [cytosol]
   Genes: CLOINNGCF_902652195_14655 or CLOINNGCF_902652195_14660 or CLOINNGCF_902652195_19635

4. L-lysine transport via ABC system, EC 3.6.3.21
   ATP [cytosol] + H2O [cytosol] + L-Lysine [extracellular space] -> ADP [cytosol] + H+ [cytosol] + L-Lysine [cytosol] + Phosphate [cytosol]
   Genes: CLOINNGCF_902652195_14655 or CLOINNGCF_902652195_14660 or CLOINNGCF_902652195_19635

5. NAabc
   ATP [cytosol] + H2O [cytosol] + Sodium [extracellular space] -> ADP [cytosol] + H+ [cytosol] + Sodium [cytosol] + Phosphate [cytosol]
   Genes: CLOINNGCF_902652195_06240 or CLOINNGCF_902652195_17680

6. NO3abc
   ATP [cytosol] + H2O [cytosol] + Nitrate [extracellular space] -> ADP [cytosol] + H+ [cytosol] + Nitrate [cytosol] + Phosphate [cytosol]
   Genes: CLOINNGCF_902652195_05875 or CLOINNGCF_902652195_21610 or (CLOINNGCF_902652195_01015 and CLOINNGCF_902652195_01020 and CLOINNGCF_902652195_01025)

7. PHEabc
   ATP [cytosol] + H2O [cytosol] + L-Phenylalanine [extracellular space] -> ADP [cytosol] + H+ [cytosol] + L-Phenylalanine [cytosol] + Phosphate [cytosol]
   Genes: CLOINNGCF_902652195_14655 or CLOINNGCF_902652195_14660 or CLOINNGCF_902652195_19635

8. PPATabc
   ATP [cytosol] + H2O [cytosol] + Phosphonate [extracellular space] -> ADP [cytosol] + H+ [cytosol] + Phosphate [cytosol] + Phosphonate [cytosol]
   Genes: CLOINNGCF_902652195_05660 or CLOINNGCF_902652195_05675

9. Raffinose transport via ABC system (import)
   ATP [cytosol] + H2O [cytosol] + Raffinose [extracellular space] -> ADP [cytosol] + H+ [cytosol] + Phosphate [cytosol] + Raffinose [cytosol]

10. L-serine transport via ABC system
   ATP [cytosol] + H2O [cytosol] + L-Serine [extracellular space] -> ADP [cytosol] + H+ [cytosol] + Phosphate [cytosol] + L-Serine [cytosol]
   Genes: CLOINNGCF_902652195_14655 or CLOINNGCF_902652195_14660 or CLOINNGCF_902652195_19635

11. L-threonine transport via ABC system
   ATP [cytosol] + H2O [cytosol] + L-Threonine [extracellular space] -> ADP [cytosol] + H+ [cytosol] + Phosphate [cytosol] + L-Threonine [cytosol]
   Genes: CLOINNGCF_902652195_14655 or CLOINNGCF_902652195_14660 or CLOINNGCF_902652195_19635 or (CLOINNGCF_902652195_20405 and CLOINNGCF_902652195_20410 and CLOINNGCF_902652195_20415 and CLOINNGCF_902652195_20420 and CLOINNGCF_902652195_20425)

12. TRPabc
   ATP [cytosol] + H2O [cytosol] + L-Tryptophan [extracellular space] -> ADP [cytosol] + H+ [cytosol] + Phosphate [cytosol] + L-Tryptophan [cytosol]
   Genes: CLOINNGCF_902652195_14655 or CLOINNGCF_902652195_14660 or CLOINNGCF_902652195_19635

13. TYRabc
   ATP [cytosol] + H2O [cytosol] + L-Tyrosine [extracellular space] -> ADP [cytosol] + H+ [cytosol] + Phosphate [cytosol] + L-Tyrosine [cytosol]
   Genes: CLOINNGCF_902652195_14655 or CLOINNGCF_902652195_14660 or CLOINNGCF_902652195_19635

Genes: CLOINNGCF_902652195_14655, CLOINNGCF_902652195_14660, CLOINNGCF_902652195_19635, CLOINNGCF_902652195_06020, CLOINNGCF_902652195_06025, CLOINNGCF_902652195_06030, CLOINNGCF_902652195_06240, CLOINNGCF_902652195_17680, CLOINNGCF_902652195_05875, CLOINNGCF_902652195_21610, CLOINNGCF_902652195_01015, CLOINNGCF_902652195_01020, CLOINNGCF_902652195_01025, CLOINNGCF_902652195_05660, CLOINNGCF_902652195_05675, CLOINNGCF_902652195_20405, CLOINNGCF_902652195_20410, CLOINNGCF_902652195_20415, CLOINNGCF_902652195_20420, CLOINNGCF_902652195_20425